AGORA2 Acinetobacter baumannii NIPH 527: Terpenoid backbone biosynthesis
Organism: Acinetobacter baumannii NIPH 527
14 reactions and 8 genes.

1. 1-deoxy-D-xylulose 5-phosphate synthase, EC 4.1.3.37
   Glyceraldehyde 3-phosphate + proton + Pyruvate → Carbon dioxide + 1-deoxy-D-xylulose 5-phosphate  (cytosol)
   Genes: 1217635.3.375.peg
   MetaNetX MNXR55306

2. 1-deoxy-D-xylulose reductoisomerase, reversible, EC 1.1.1.267
   1-deoxy-D-xylulose 5-phosphate + proton + Nicotinamide adenine dinucleotide phosphate - reduced ⇌ 2-C-methyl-D-erythritol 4-phosphate + Nicotinamide adenine dinucleotide phosphate  (cytosol)
   Genes: F921_RS13950
   MetaNetX MNXR1818

3. 2-C-methyl-D-erythritol 4-phosphate cytidylyltransferase, EC 2.7.7.60
   2-C-methyl-D-erythritol 4-phosphate + CTP + proton → 4-(cytidine 5-diphospho)-2-C-methyl-D-erythritol + Diphosphate  (cytosol)
   Genes: F921_RS14375
   MetaNetX MNXR69431

4. 4-(cytidine 5-diphospho)-2-C-methyl-D-erythritol kinase, EC 2.7.1.148
   4-(cytidine 5-diphospho)-2-C-methyl-D-erythritol + ATP → 2-phospho-4-(cytidine 5-diphospho)-2-C-methyl-D-erythritol + ADP + proton  (cytosol)
   Genes: F921_RS20205
   MetaNetX MNXR1102

5. 2-C-methyl-D-erythritol 2,4-cyclodiphosphate synthase, EC 4.6.1.12
   2-phospho-4-(cytidine 5-diphospho)-2-C-methyl-D-erythritol → 2-C-methyl-D-erythritol 2,4-cyclodiphosphate + CMP  (cytosol)
   Genes: F921_RS13895
   MetaNetX MNXR3474

6. 2C-methyl-D-erythritol 2,4 cyclodiphosphate dehydratase, EC 1.17.7.1
   2-C-methyl-D-erythritol 2,4-cyclodiphosphate + Nicotinamide adenine dinucleotide - reduced → 1-hydroxy-2-methyl-2-(E)-butenyl 4-diphosphate + Water + Nicotinamide adenine dinucleotide  (cytosol)
   Genes: F921_RS21595
   MetaNetX MNXR55700

7. 1-hydroxy-2-methyl-2-(E)-butenyl 4-diphosphate reductase (dmpp), EC 1.17.1.2
   1-hydroxy-2-methyl-2-(E)-butenyl 4-diphosphate + proton + Nicotinamide adenine dinucleotide - reduced → Dimethylallyl diphosphate + Water + Nicotinamide adenine dinucleotide  (cytosol)
   Genes: F921_RS07400
   MetaNetX MNXR68731

8. 4-hydroxy-3-methylbut-2-enyl diphosphate reductase (NADP), reversible, EC 1.17.1.2
   1-hydroxy-2-methyl-2-(E)-butenyl 4-diphosphate + proton + Nicotinamide adenine dinucleotide phosphate - reduced ⇌ Dimethylallyl diphosphate + Water + Nicotinamide adenine dinucleotide phosphate  (cytosol)
   Genes: F921_RS07400
   MetaNetX MNXR71767

9. 1-hydroxy-2-methyl-2-(E)-butenyl 4-diphosphate reductase (ipdp), EC 1.17.1.2
   1-hydroxy-2-methyl-2-(E)-butenyl 4-diphosphate + proton + Nicotinamide adenine dinucleotide - reduced → Water + Isopentenyl diphosphate + Nicotinamide adenine dinucleotide  (cytosol)
   Genes: F921_RS07400
   MetaNetX MNXR55660

10. all-trans-Heptaprenyltransferase, EC 2.5.1.90
   all-trans-Heptaprenyl diphosphate + Isopentenyl diphosphate → all-trans-Octaprenyl diphosphate + Diphosphate  (cytosol)
   MetaNetX MNXR74518

11. trans-hexaprenyltranstransferase, EC 2.5.1.30
   all-trans-Hexaprenyl diphosphate + Isopentenyl diphosphate → all-trans-Heptaprenyl diphosphate + Diphosphate  (cytosol)
   MetaNetX MNXR69238

12. Hexaprenyl-pyrophosphate-synthase, EC 2.5.1.83
   Farnesyl diphosphate + 3 Isopentenyl diphosphate → all-trans-Hexaprenyl diphosphate + 3 Diphosphate  (cytosol)
   MetaNetX MNXR57406

13. isopentenyl-diphosphateNAD(P)+ oxidoreductase, EC 1.17.1.2
   1-hydroxy-2-methyl-2-(E)-butenyl 4-diphosphate + proton + Nicotinamide adenine dinucleotide phosphate - reduced → Water + Isopentenyl diphosphate + Nicotinamide adenine dinucleotide phosphate  (cytosol)
   Genes: F921_RS07400
   MetaNetX MNXR57060

14. solanesyl-diphosphate:4-hydroxybenzoate nonaprenyltransferase
   4-hydroxybenzoate + all-trans-Nonaprenyl diphosphate; solanesyl diphosphate ⇌ Nonaprenyl-4-hydroxybenzoate + Diphosphate  (cytosol)
   Genes: F921_RS11455

Genes: F921_RS20205, F921_RS07400, F921_RS13950, 1217635.3.375.peg, F921_RS21595, F921_RS13895, F921_RS14375, F921_RS11455